# Cardiolipin Biosynthesis CL(22:6(4Z,7Z,10Z,13Z,16Z,19Z)/16:0/18:2(9Z,12Z)/18:4(6Z,9Z,12Z,15Z)) (SMP0234261)

Organism: Homo sapiens
Category: Metabolite Pathway / Metabolic

## Summary
Cardiolipin (CL) is an important component of the inner mitochondrial membrane where it constitutes about 20% of the total lipid composition. It is essential for the optimal function of numerous enzymes that are involved in mitochondrial energy metabolism (Wikipedia). Cardiolipin biosynthesis occurs mainly in the mitochondria, but there also exists an alternative synthesis route for CDP-diacylglycerol that takes place in the endoplasmic reticulum. This second route may supplement this pathway. All membrane-localized enzymes are coloured dark green in the image. First, dihydroxyacetone phosphate (or glycerone phosphate) from glycolysis is used by the cytosolic enzyme glycerol-3-phosphate dehydrogenase [NAD(+)] to synthesize sn-glycerol 3-phosphate. Second, the mitochondrial outer membrane enzyme glycerol-3-phosphate acyltransferase esterifies an acyl-group to the sn-1 position of sn-glycerol 3-phosphate to form 1-acyl-sn-glycerol 3-phosphate (lysophosphatidic acid or LPA). Third, the enzyme 1-acyl-sn-glycerol-3-phosphate acyltransferase converts LPA into phosphatidic acid (PA or 1,2-diacyl-sn-glycerol 3-phosphate) by esterifying an acyl-group to the sn-2 position of the glycerol backbone. PA is then transferred to the inner mitochondrial membrane to continue cardiolipin synthesis. Fourth, magnesium-dependent phosphatidate cytidylyltransferase catalyzes the conversion of PA into CDP-diacylglycerol. Fifth, CDP-diacylglycerol--glycerol-3-phosphate 3-phosphatidyltransferase synthesizes phosphatidylglycerophosphate (PGP). Sixth, phosphatidylglycerophosphatase and protein-tyrosine phosphatase dephosphorylates PGP to form phosphatidylglycerol (PG). Last, cardiolipin synthase catalyzes the synthesis of cardiolipin by transferring a phosphatidyl group from a second CDP-diacylglycerol to PG. It requires a divalent metal cation cofactor.

## Proteins
Glycerol-3-phosphate dehydrogenase [NAD(+)], cytoplasmic (GPD1, P21695); 1-Acyl-sn-glycerol-3-phosphate acyltransferase epsilon (AGPAT5, Q9NUQ2); Phosphatidate cytidylyltransferase 2 (CDS2, O95674); CDP-diacylglycerol--glycerol-3-phosphate 3-phosphatidyltransferase, mitochondrial (PGS1, Q32NB8); Phosphatidylglycerophosphatase and protein-tyrosine phosphatase 1 (PTPMT1, Q8WUK0); Cardiolipin synthase (CRLS1, Q9UJA2); Glycerol-3-phosphate acyltransferase

## Genes in the diagram
GPAM

## Metabolites
CDP-DG(22:6(4Z,7Z,10Z,13Z,16Z,19Z)/16:0); Coenzyme A; Cytidine monophosphate; Cytidine triphosphate; Dihydroxyacetone phosphate; Docosahexaenoyl-CoA; Glycerol 3-phosphate; Hydrogen Ion; LysoPA(22:6(4Z,7Z,10Z,13Z,16Z,19Z)/0:0); NAD; NADH; PA(22:6(4Z,7Z,10Z,13Z,16Z,19Z)/16:0); PG(16:0/16:0); PGP(22:6(4Z,7Z,10Z,13Z,16Z,19Z)/16:0); Phosphate; Pyrophosphate; Water

## Reactions among these elements
1. Cytidine triphosphate + PA(22:6(4Z,7Z,10Z,13Z,16Z,19Z)/16:0) => Pyrophosphate + CDP-DG(22:6(4Z,7Z,10Z,13Z,16Z,19Z)/16:0); catalysed by Phosphatidate cytidylyltransferase 2 (CDS2)
2. Dihydroxyacetone phosphate + NADH => Glycerol 3-phosphate + NAD; catalysed by Glycerol-3-phosphate dehydrogenase [NAD(+)], cytoplasmic (GPD1)
3. CDP-DG(22:6(4Z,7Z,10Z,13Z,16Z,19Z)/16:0) + Glycerol 3-phosphate => PGP(22:6(4Z,7Z,10Z,13Z,16Z,19Z)/16:0) + Cytidine monophosphate; catalysed by CDP-diacylglycerol--glycerol-3-phosphate 3-phosphatidyltransferase, mitochondrial (PGS1)
4. Docosahexaenoyl-CoA + Glycerol 3-phosphate => Coenzyme A + LysoPA(22:6(4Z,7Z,10Z,13Z,16Z,19Z)/0:0); catalysed by Glycerol-3-phosphate acyltransferase (GPAM)

## References
PMID 16678169, PMID 21173190, PMID 22409430, PMID 16460752, PMID 24549054, PMID 7772607, PMID 14702039, PMID 17974005